One subsystem of EMBL GEMs Oceanobacillus massiliensis str N diop Ndiop, a genome-scale metabolic model of Oceanobacillus massiliensis str N diop Ndiop: 3 reactions and 1 gene.
The model file names no subsystems; reactions are grouped by the subsystem or pathway that their identifiers have in BiGG, VMH, KEGG or MetaCyc, so a group may be only a fragment of its pathway.

- Alpha-D-Galactose 1-phosphate + H+ + UTP <=> Diphosphate + UDPgalactose in the cytosol. Galactose 1 phosphate uridylyltransferase (EC 2.7.7.64), encoded by WP_010649172.1.
- H2O + Tryptophanyl-beta-D-glucuronide => D-Glucuronate + H+ + L-Tryptophan in the cytosol. Beta-glucuronidase (tryptophanyl), no gene assigned.
- L-Tryptophan + UDP-D-glucuronate <=> UDP + Tryptophanyl-beta-D-glucuronide in the cytosol. Glucuronosyltransferase (tryptophanyl), no gene assigned.

Subsystem: Galactose metabolism